C_beijerinckii_13821 (DriesClose/Validation-PaRMMoSaHN): fatty acid alpha-oxidation I (plants)
Organism: an organism or community that the file does not name
23 reactions and 3 genes.

1. 2,5-dioxopentanoate:NADP+ 5-oxidoreductase, EC 1.2.1.3, 1.1.1.70
   H2O + NADP + 2,5-Dioxopentanoate <-> 2 H+ + 2-Oxoglutarate + NADPH  (cytosol)
   Genes: EGBHEG_04120 or EGBHEG_26430 or EGBHEG_26450
   KEGG R00264; MetaNetX MNXR106443

2. Acetaldehyde:NAD+ oxidoreductase, EC 1.2.1.3, 1.1.1.70
   H2O + NAD + Acetaldehyde -> 2 H+ + NADH + Acetate  (cytosol)
   Genes: EGBHEG_04120 or EGBHEG_26430 or EGBHEG_26450
   KEGG R00710; MetaNetX MNXR95749

3. 3-aminopropanal:NAD+ oxidoreductase, EC 1.2.1.3, 1.1.1.70
   2 H+ + NADH + beta-Alanine <-> H2O + NAD + 3-Aminopropanal  (cytosol)
   Genes: EGBHEG_04120 or EGBHEG_26430 or EGBHEG_26450
   KEGG R00904; MetaNetX MNXR95748

4. D-Glyceraldehyde:NAD+ oxidoreductase, EC 1.2.1.3, 1.1.1.70
   H2O + NAD + D-Glyceraldehyde -> 2 H+ + NADH + Glycerate  (cytosol)
   Genes: EGBHEG_04120 or EGBHEG_26430 or EGBHEG_26450
   KEGG R01752; MetaNetX MNXR100310

5. 4-Aminobutyraldehyde:NAD+ oxidoreductase, EC 1.2.1.3, 1.1.1.70
   H2O + NADP + 4-Aminobutanal -> 2 H+ + NADPH + GABA  (cytosol)
   Genes: EGBHEG_04120 or EGBHEG_26430 or EGBHEG_26450
   KEGG R01986; MetaNetX MNXR94991

6. 4-aminobutanal:NAD+ 1-oxidoreductase, EC 1.2.1.3, 1.1.1.70
   H2O + NAD + 4-Aminobutanal -> 2 H+ + NADH + GABA  (cytosol)
   Genes: EGBHEG_04120 or EGBHEG_26430 or EGBHEG_26450
   KEGG R02549; MetaNetX MNXR95191

7. Indole-3-acetaldehyde:NAD+ oxidoreductase, EC 1.2.1.3, 1.1.1.70
   H2O + NAD + Indoleacetaldehyde <-> 2 H+ + NADH + Indoleacetate  (cytosol)
   Genes: EGBHEG_04120 or EGBHEG_26430 or EGBHEG_26450
   KEGG R02678; MetaNetX MNXR95744

8. 2-Propyn-1-al:NAD+ oxidoreductase, EC 1.2.1.3, 1.1.1.70
   H2O + NAD + 2-Propyn-1-al <-> 2 H+ + NADH + Propynoate  (cytosol)
   Genes: EGBHEG_04120 or EGBHEG_26430 or EGBHEG_26450
   KEGG R02940; MetaNetX MNXR107839

9. D-Glucuronolactone:NAD+ oxidoreductase, EC 1.2.1.3, 1.1.1.70
   2 H2O + NAD + Glucurone -> 3 H+ + NADH + D-Glucarate  (cytosol)
   Genes: EGBHEG_04120 or EGBHEG_26430 or EGBHEG_26450
   KEGG R02957; MetaNetX MNXR95753

10. 4-Trimethylammoniobutanal:NAD+ 1-oxidoreductase, EC 1.2.1.3, 1.1.1.70
   H2O + NAD + 4-Trimethylammoniobutanal <-> 2 H+ + NADH + gamma-butyrobetaine  (cytosol)
   Genes: EGBHEG_04120 or EGBHEG_26430 or EGBHEG_26450
   KEGG R03283; MetaNetX MNXR108074

11. 3,4-Dihydroxyphenylacetaldehyde:NAD+ oxidoreductase, EC 1.2.1.29
   H2O + NAD + Protocatechuatealdehyde <-> 2 H+ + NADH + Homoprotocatechuate  (cytosol)
   Genes: EGBHEG_04120 or EGBHEG_26430 or EGBHEG_26450
   KEGG R03300; MetaNetX MNXR94831

12. (S)-Methylmalonate semialdehyde:NAD+ oxidoreductase, EC 1.2.1.3, 1.1.1.70
   H2O + NAD + 3-Oxo-2-methylpropanoate <-> 2 H+ + NADH + Methylmalonate  (cytosol)
   Genes: EGBHEG_04120 or EGBHEG_26430 or EGBHEG_26450

13. Imidazole acetaldehyde:NAD+ oxidoreductase, EC 1.2.1.3, 1.1.1.70
   H2O + NAD + Imidazole acetaldehyde <-> 2 H+ + NADH + 4-Imidazoleacetate  (cytosol)
   Genes: EGBHEG_04120 or EGBHEG_26430 or EGBHEG_26450
   KEGG R04065; MetaNetX MNXR95745

14. 3alpha,7alpha-Dihydroxy-5beta-cholestan-26-al:NAD+ oxidoreductase, EC 1.2.1.3, 1.1.1.70
   H2O + NAD + 3alpha,7alpha-Dihydroxy-5beta-cholestan-26-al <-> 2 H+ + NADH + 3alpha,7alpha-Dihydroxy-5beta-cholestanate  (cytosol)
   Genes: EGBHEG_04120 or EGBHEG_26430 or EGBHEG_26450
   KEGG R04506; MetaNetX MNXR108934

15. 3,4-Dihydroxymandelaldehyde:NAD+ oxidoreductase, EC 1.2.1.3, 1.1.1.70
   H2O + NAD + 3,4-Dihydroxymandelaldehyde <-> 2 H+ + NADH + Dihydroxymandelic acid  (cytosol)
   Genes: EGBHEG_04120 or EGBHEG_26430 or EGBHEG_26450
   KEGG R04882; MetaNetX MNXR109188

16. 3-Methoxy-4-hydroxyphenylglycolaldehyde:NAD+ oxidoreductase, EC 1.2.1.3, 1.1.1.70
   H2O + NAD + 3-Methoxy-4-hydroxyphenylglycolaldehyde <-> 2 H+ + NADH + Vanillylmandelic acid  (cytosol)
   Genes: EGBHEG_04120 or EGBHEG_26430 or EGBHEG_26450
   KEGG R04891; MetaNetX MNXR109196

17. 5-Hydroxyindoleacetaldehyde:NAD+ oxidoreductase, EC 1.2.1.3, 1.1.1.70
   H2O + NAD + 5-Hydroxyindoleacetaldehyde <-> 2 H+ + NADH + 5-Hydroxyindoleacetate  (cytosol)
   Genes: EGBHEG_04120 or EGBHEG_26430 or EGBHEG_26450
   KEGG R04903; MetaNetX MNXR109205

18. N4-Acetylaminobutanal:NAD+ oxidoreductase, EC 1.2.1.3, 1.1.1.70
   H2O + NAD + N4-Acetylaminobutanal <-> 2 H+ + NADH + 4-Acetamidobutanoate  (cytosol)
   Genes: EGBHEG_04120 or EGBHEG_26430 or EGBHEG_26450
   KEGG R05050; MetaNetX MNXR101805

19. Chloroacetaldehyde:NAD+ oxidoreductase, EC 1.2.1.3, 1.1.1.70
   H2O + NAD + 2-Chloroethanal <-> 2 H+ + NADH + Chloroacetic acid  (cytosol)
   Genes: EGBHEG_04120 or EGBHEG_26430 or EGBHEG_26450
   KEGG R05286; MetaNetX MNXR109457

20. Aldehyde:NAD+ oxidoreductase, EC 1.2.1.3, 1.1.1.70
   H2O + NAD + Perillaldehyde <-> 2 H+ + NADH + Perillic acid  (cytosol)
   Genes: EGBHEG_04120 or EGBHEG_26430 or EGBHEG_26450
   KEGG R06366; MetaNetX MNXR110183

21. 1-octanal dehydrogenase (NAD+), EC 1.2.1.3, 1.1.1.70
   H2O + NAD + octanal <-> 2 H+ + NADH + octanoate  (cytosol)
   Genes: EGBHEG_04120 or EGBHEG_26430 or EGBHEG_26450
   MetaNetX MNXR95760

22. fatty aldehyde dehydrogenase, EC 1.2.1.3, 1.1.1.70
   H2O + NAD + 1-Octanal <-> 2 H+ + NADH + octanoate  (cytosol)
   Genes: EGBHEG_04120 or EGBHEG_26430 or EGBHEG_26450

23. 3-Butyn-1-al:NAD+ oxidoreductase, EC 1.2.1.3, 1.1.1.70
   H2O + NAD + 3-Butyn-1-al <-> 2 H+ + NADH + 3-Butynoate  (cytosol)
   Genes: EGBHEG_04120 or EGBHEG_26430 or EGBHEG_26450

Genes: EGBHEG_04120, EGBHEG_26430, EGBHEG_26450